# Fatty acid metabolism - Candidatus Filomicrobium marinum W
KEGG pathway fil01212
Organism: Candidatus Filomicrobium marinum W (Prokaryotes > Bacteria > Alphaproteobacteria > Filomicrobium)
The steps and any description are KEGG's general ones. This genome's genes are matched to them by orthology.
Class: Pathway map

[Fatty acid biosynthesis, elongation (module M00083, complete in this genome)]
(1) Acetyl-[acyl-carrier protein] + Malonyl-[acyl-carrier protein] => Acetoacetyl-[acp]. Acetyl-[acyl-carrier protein] + Malonyl-[acyl-carrier protein] <=> Acetoacetyl-[acp] + CO2 + Acyl-carrier protein (R04355, EC 2.3.1.179, 2.3.1.41). Catalysed by 3-oxoacyl-[acyl-carrier-protein] synthase I: fabB (BN1229_v1_2244); 3-oxoacyl-[acyl-carrier-protein] synthase II: fabF (BN1229_v1_2771).
(2) Acetoacetyl-[acp] => (3R)-3-Hydroxybutanoyl-[acyl-carrier protein]. (3R)-3-Hydroxybutanoyl-[acyl-carrier protein] + NADP+ <=> Acetoacetyl-[acp] + NADPH + H+ (R04533, EC 1.1.1.100). Catalysed by 3-oxoacyl-[acyl-carrier protein] reductase: tsaC (BN1229_v1_1938), BN1229_v1_2565, fabG (BN1229_v1_2769).
(3) (3R)-3-Hydroxybutanoyl-[acyl-carrier protein] => But-2-enoyl-[acyl-carrier protein]. (3R)-3-Hydroxybutanoyl-[acyl-carrier protein] <=> But-2-enoyl-[acyl-carrier protein] + H2O (R04428, EC 4.2.1.59). Catalysed by 3-hydroxyacyl-[acyl-carrier protein] dehydratase / trans-2-decenoyl-[acyl-carrier protein] isomerase: fabA (BN1229_v1_2245); 3-hydroxyacyl-[acyl-carrier-protein] dehydratase: fabZ (BN1229_v1_2971).
(4) But-2-enoyl-[acyl-carrier protein] => Butyryl-[acp]. Butyryl-[acp] + NAD+ <=> But-2-enoyl-[acyl-carrier protein] + NADH + H+ (R04429, EC 1.3.1.9). Catalysed by enoyl-[acyl-carrier protein] reductase I: fabI (BN1229_v1_2243), fabI (BN1229_v1_2341), BN1229_v1_3238, fabI (BN1229_v1_3822). Alternatively: Butyryl-[acp] + NADP+ <=> But-2-enoyl-[acyl-carrier protein] + NADPH + H+ (R04430, EC 1.3.1.10). Catalysed by enoyl-[acyl-carrier protein] reductase I: fabI, BN1229_v1_3238.
(5) Butyryl-[acp] + Malonyl-[acyl-carrier protein] => 3-Oxohexanoyl-[acp]. Butyryl-[acp] + Malonyl-[acyl-carrier protein] <=> 3-Oxohexanoyl-[acp] + CO2 + Acyl-carrier protein (R04952, EC 2.3.1.179, 2.3.1.41). Catalysed by 3-oxoacyl-[acyl-carrier-protein] synthase I: fabB; 3-oxoacyl-[acyl-carrier-protein] synthase II: fabF.
(6) 3-Oxohexanoyl-[acp] => (3R)-3-Hydroxyhexanoyl-[acyl-carrier protein]. (3R)-3-Hydroxyhexanoyl-[acyl-carrier protein] + NADP+ <=> 3-Oxohexanoyl-[acp] + NADPH + H+ (R04953, EC 1.1.1.100). Catalysed by 3-oxoacyl-[acyl-carrier protein] reductase: tsaC, BN1229_v1_2565, fabG.
(7) (3R)-3-Hydroxyhexanoyl-[acyl-carrier protein] => trans-Hex-2-enoyl-[acp]. (3R)-3-Hydroxyhexanoyl-[acyl-carrier protein] <=> trans-Hex-2-enoyl-[acp] + H2O (R04954, EC 4.2.1.59). Catalysed by 3-hydroxyacyl-[acyl-carrier protein] dehydratase / trans-2-decenoyl-[acyl-carrier protein] isomerase: fabA; 3-hydroxyacyl-[acyl-carrier-protein] dehydratase: fabZ.
(8) trans-Hex-2-enoyl-[acp] => Hexanoyl-[acp]. Hexanoyl-[acp] + NAD+ <=> trans-Hex-2-enoyl-[acp] + NADH + H+ (R04955, EC 1.3.1.9). Catalysed by enoyl-[acyl-carrier protein] reductase I: fabI, BN1229_v1_3238. Alternatively: Hexanoyl-[acp] + NADP+ <=> trans-Hex-2-enoyl-[acp] + NADPH + H+ (R04956, EC 1.3.1.10). Catalysed by enoyl-[acyl-carrier protein] reductase I: fabI, BN1229_v1_3238.
(9) Hexanoyl-[acp] + Malonyl-[acyl-carrier protein] => 3-Oxooctanoyl-[acp]. Hexanoyl-[acp] + Malonyl-[acyl-carrier protein] <=> 3-Oxooctanoyl-[acp] + CO2 + Acyl-carrier protein (R04957, EC 2.3.1.179, 2.3.1.41). Catalysed by 3-oxoacyl-[acyl-carrier-protein] synthase I: fabB; 3-oxoacyl-[acyl-carrier-protein] synthase II: fabF.
(10) 3-Oxooctanoyl-[acp] => (3R)-3-Hydroxyoctanoyl-[acyl-carrier protein]. (3R)-3-Hydroxyoctanoyl-[acyl-carrier protein] + NADP+ <=> 3-Oxooctanoyl-[acp] + NADPH + H+ (R04536, EC 1.1.1.100). Catalysed by 3-oxoacyl-[acyl-carrier protein] reductase: tsaC, BN1229_v1_2565, fabG.
(11) (3R)-3-Hydroxyoctanoyl-[acyl-carrier protein] => trans-Oct-2-enoyl-[acp]. (3R)-3-Hydroxyoctanoyl-[acyl-carrier protein] <=> trans-Oct-2-enoyl-[acp] + H2O (R04537, EC 4.2.1.59). Catalysed by 3-hydroxyacyl-[acyl-carrier protein] dehydratase / trans-2-decenoyl-[acyl-carrier protein] isomerase: fabA; 3-hydroxyacyl-[acyl-carrier-protein] dehydratase: fabZ.
(12) trans-Oct-2-enoyl-[acp] => Octanoyl-[acp]. Octanoyl-[acp] + NAD+ <=> trans-Oct-2-enoyl-[acp] + NADH + H+ (R04958, EC 1.3.1.9). Catalysed by enoyl-[acyl-carrier protein] reductase I: fabI, BN1229_v1_3238. Alternatively: Octanoyl-[acp] + NADP+ <=> trans-Oct-2-enoyl-[acp] + NADPH + H+ (R04959, EC 1.3.1.10). Catalysed by enoyl-[acyl-carrier protein] reductase I: fabI, BN1229_v1_3238.
(13) Octanoyl-[acp] + Malonyl-[acyl-carrier protein] => 3-Oxodecanoyl-[acp]. Octanoyl-[acp] + Malonyl-[acyl-carrier protein] <=> 3-Oxodecanoyl-[acp] + CO2 + Acyl-carrier protein (R04960, EC 2.3.1.179, 2.3.1.41). Catalysed by 3-oxoacyl-[acyl-carrier-protein] synthase I: fabB; 3-oxoacyl-[acyl-carrier-protein] synthase II: fabF.
(14) 3-Oxodecanoyl-[acp] => (3R)-3-Hydroxydecanoyl-[acyl-carrier protein]. (3R)-3-Hydroxydecanoyl-[acyl-carrier protein] + NADP+ <=> 3-Oxodecanoyl-[acp] + NADPH (R04534, EC 1.1.1.100). Catalysed by 3-oxoacyl-[acyl-carrier protein] reductase: tsaC, BN1229_v1_2565, fabG.
(15) (3R)-3-Hydroxydecanoyl-[acyl-carrier protein] => trans-Dec-2-enoyl-[acp]. (3R)-3-Hydroxydecanoyl-[acyl-carrier protein] <=> trans-Dec-2-enoyl-[acp] + H2O (R04535, EC 4.2.1.59). Catalysed by 3-hydroxyacyl-[acyl-carrier protein] dehydratase / trans-2-decenoyl-[acyl-carrier protein] isomerase: fabA; 3-hydroxyacyl-[acyl-carrier-protein] dehydratase: fabZ.
(16) trans-Dec-2-enoyl-[acp] => Decanoyl-[acp]. Decanoyl-[acp] + NAD+ <=> trans-Dec-2-enoyl-[acp] + NADH + H+ (R04961, EC 1.3.1.9). Catalysed by enoyl-[acyl-carrier protein] reductase I: fabI, BN1229_v1_3238. Alternatively: Decanoyl-[acp] + NADP+ <=> trans-Dec-2-enoyl-[acp] + NADPH + H+ (R04962, EC 1.3.1.10). Catalysed by enoyl-[acyl-carrier protein] reductase I: fabI, BN1229_v1_3238.
(17) Decanoyl-[acp] + Malonyl-[acyl-carrier protein] => 3-Oxododecanoyl-[acp]. Decanoyl-[acp] + Malonyl-[acyl-carrier protein] <=> 3-Oxododecanoyl-[acp] + CO2 + Acyl-carrier protein (R04963, EC 2.3.1.179, 2.3.1.41). Catalysed by 3-oxoacyl-[acyl-carrier-protein] synthase I: fabB; 3-oxoacyl-[acyl-carrier-protein] synthase II: fabF.
(18) 3-Oxododecanoyl-[acp] => (3R)-3-Hydroxydodecanoyl-[acyl-carrier protein]. (3R)-3-Hydroxydodecanoyl-[acyl-carrier protein] + NADP+ <=> 3-Oxododecanoyl-[acp] + NADPH + H+ (R04964, EC 1.1.1.100). Catalysed by 3-oxoacyl-[acyl-carrier protein] reductase: tsaC, BN1229_v1_2565, fabG.
(19) (3R)-3-Hydroxydodecanoyl-[acyl-carrier protein] => trans-Dodec-2-enoyl-[acp]. (3R)-3-Hydroxydodecanoyl-[acyl-carrier protein] <=> trans-Dodec-2-enoyl-[acp] + H2O (R04965, EC 4.2.1.59). Catalysed by 3-hydroxyacyl-[acyl-carrier protein] dehydratase / trans-2-decenoyl-[acyl-carrier protein] isomerase: fabA; 3-hydroxyacyl-[acyl-carrier-protein] dehydratase: fabZ.
(20) trans-Dodec-2-enoyl-[acp] => Dodecanoyl-[acyl-carrier protein]. Dodecanoyl-[acyl-carrier protein] + NAD+ <=> trans-Dodec-2-enoyl-[acp] + NADH + H+ (R04724, EC 1.3.1.9). Catalysed by enoyl-[acyl-carrier protein] reductase I: fabI, BN1229_v1_3238. Alternatively: Dodecanoyl-[acyl-carrier protein] + NADP+ <=> trans-Dodec-2-enoyl-[acp] + NADPH + H+ (R04725, EC 1.3.1.10). Catalysed by enoyl-[acyl-carrier protein] reductase I: fabI, BN1229_v1_3238.
(21) Dodecanoyl-[acyl-carrier protein] + Malonyl-[acyl-carrier protein] => 3-Oxotetradecanoyl-[acp]. Dodecanoyl-[acyl-carrier protein] + Malonyl-[acyl-carrier protein] <=> 3-Oxotetradecanoyl-[acp] + CO2 + Acyl-carrier protein (R04726, EC 2.3.1.179, 2.3.1.41). Catalysed by 3-oxoacyl-[acyl-carrier-protein] synthase I: fabB; 3-oxoacyl-[acyl-carrier-protein] synthase II: fabF.
(22) 3-Oxotetradecanoyl-[acp] => (3R)-3-Hydroxytetradecanoyl-[acyl-carrier protein]. (3R)-3-Hydroxytetradecanoyl-[acyl-carrier protein] + NADP+ <=> 3-Oxotetradecanoyl-[acp] + NADPH + H+ (R04566, EC 1.1.1.100). Catalysed by 3-oxoacyl-[acyl-carrier protein] reductase: tsaC, BN1229_v1_2565, fabG.
(23) (3R)-3-Hydroxytetradecanoyl-[acyl-carrier protein] => trans-Tetradec-2-enoyl-[acp]. (3R)-3-Hydroxytetradecanoyl-[acyl-carrier protein] <=> trans-Tetradec-2-enoyl-[acp] + H2O (R04568, EC 4.2.1.59). Catalysed by 3-hydroxyacyl-[acyl-carrier protein] dehydratase / trans-2-decenoyl-[acyl-carrier protein] isomerase: fabA; 3-hydroxyacyl-[acyl-carrier-protein] dehydratase: fabZ.
(24) trans-Tetradec-2-enoyl-[acp] => Tetradecanoyl-[acp]. Tetradecanoyl-[acp] + NAD+ <=> trans-Tetradec-2-enoyl-[acp] + NADH + H+ (R04966, EC 1.3.1.9). Catalysed by enoyl-[acyl-carrier protein] reductase I: fabI, BN1229_v1_3238. Alternatively: Tetradecanoyl-[acp] + NADP+ <=> trans-Tetradec-2-enoyl-[acp] + NADPH + H+ (R04967, EC 1.3.1.10). Catalysed by enoyl-[acyl-carrier protein] reductase I: fabI, BN1229_v1_3238.
(25) Tetradecanoyl-[acp] + Malonyl-[acyl-carrier protein] => 3-Oxohexadecanoyl-[acp]. Tetradecanoyl-[acp] + Malonyl-[acyl-carrier protein] <=> 3-Oxohexadecanoyl-[acp] + CO2 + Acyl-carrier protein (R04968, EC 2.3.1.179, 2.3.1.41). Catalysed by 3-oxoacyl-[acyl-carrier-protein] synthase I: fabB; 3-oxoacyl-[acyl-carrier-protein] synthase II: fabF.
(26) 3-Oxohexadecanoyl-[acp] => (3R)-3-Hydroxypalmitoyl-[acyl-carrier protein]. (3R)-3-Hydroxypalmitoyl-[acyl-carrier protein] + NADP+ <=> 3-Oxohexadecanoyl-[acp] + NADPH + H+ (R04543, EC 1.1.1.100). Catalysed by 3-oxoacyl-[acyl-carrier protein] reductase: tsaC, BN1229_v1_2565, fabG.
(27) (3R)-3-Hydroxypalmitoyl-[acyl-carrier protein] => trans-Hexadec-2-enoyl-[acp]. (3R)-3-Hydroxypalmitoyl-[acyl-carrier protein] <=> trans-Hexadec-2-enoyl-[acp] + H2O (R04544, EC 4.2.1.59). Catalysed by 3-hydroxyacyl-[acyl-carrier protein] dehydratase / trans-2-decenoyl-[acyl-carrier protein] isomerase: fabA; 3-hydroxyacyl-[acyl-carrier-protein] dehydratase: fabZ.
(28) trans-Hexadec-2-enoyl-[acp] => Hexadecanoyl-[acp]. Hexadecanoyl-[acp] + NAD+ <=> trans-Hexadec-2-enoyl-[acp] + NADH + H+ (R04969, EC 1.3.1.9). Catalysed by enoyl-[acyl-carrier protein] reductase I: fabI, BN1229_v1_3238. Alternatively: Hexadecanoyl-[acp] + NADP+ <=> trans-Hexadec-2-enoyl-[acp] + NADPH + H+ (R04970, EC 1.3.1.10). Catalysed by enoyl-[acyl-carrier protein] reductase I: fabI, BN1229_v1_3238.

[Fatty acid biosynthesis, initiation (module M00082, complete in this genome)]
(1) Acetyl-CoA => Malonyl-CoA. ATP + Acetyl-CoA + HCO3- <=> ADP + Orthophosphate + Malonyl-CoA (R00742, EC 6.4.1.2). Catalysed by acetyl-CoA carboxylase, biotin carboxylase subunit: accC (BN1229_v1_0022); acetyl-CoA carboxylase carboxyl transferase subunit alpha: accA (BN1229_v1_0774); acetyl-CoA carboxylase carboxyl transferase subunit beta: accD (BN1229_v1_1741); acetyl-CoA carboxylase biotin carboxyl carrier protein: accB (BN1229_v1_0021).
(2) Malonyl-CoA => Malonyl-[acyl-carrier protein]. Malonyl-CoA + Acyl-carrier protein <=> CoA + Malonyl-[acyl-carrier protein] (R01626, EC 2.3.1.39). Catalysed by [acyl-carrier-protein] S-malonyltransferase: fabD (BN1229_v1_2768).
(3) From the substrate of step 1: Acetyl-CoA => Acetyl-[acyl-carrier protein]. Reaction R01624. No gene is listed for this step.
(4) Acetyl-[acyl-carrier protein] + Malonyl-[acyl-carrier protein] => Acetoacetyl-[acp]. Reaction R04355 (fabB, fabF), as in step 1 of module M00083.
  Alternative to steps 3-4: Acetyl-CoA + Malonyl-[acyl-carrier protein] => Acetoacetyl-[acp]. Acetyl-CoA + Malonyl-[acyl-carrier protein] <=> Acetoacetyl-[acp] + CoA + CO2 (R10707, EC 2.3.1.180). Catalysed by 3-oxoacyl-[acyl-carrier-protein] synthase III: BN1229_v1_0781, fabH (BN1229_v1_3288).

[beta-Oxidation (module M00087, partly present)]
(1) Palmitoyl-CoA => trans-Hexadec-2-enoyl-CoA. Palmitoyl-CoA + FAD <=> trans-Hexadec-2-enoyl-CoA + FADH2 (R01279, EC 1.3.99.-). Catalysed by acyl-CoA dehydrogenase: fadE (BN1229_v1_2885).
(2) trans-Hexadec-2-enoyl-CoA <=> (S)-3-Hydroxyhexadecanoyl-CoA. (S)-3-Hydroxyhexadecanoyl-CoA <=> trans-Hexadec-2-enoyl-CoA + H2O (R04738, EC 4.2.1.17). Catalysed by enoyl-CoA hydratase: paaF (BN1229_v1_0808), fadB (BN1229_v1_1289); 3-hydroxyacyl-CoA dehydrogenase / enoyl-CoA hydratase / 3-hydroxybutyryl-CoA epimerase: BN1229_v1_2884.
(3) (S)-3-Hydroxyhexadecanoyl-CoA <=> 3-Oxopalmitoyl-CoA. (S)-3-Hydroxyhexadecanoyl-CoA + NAD+ <=> 3-Oxopalmitoyl-CoA + NADH + H+ (R04737, EC 1.1.1.35). Catalysed by 3-hydroxyacyl-CoA dehydrogenase / enoyl-CoA hydratase / 3-hydroxybutyryl-CoA epimerase: BN1229_v1_2884.
(4) 3-Oxopalmitoyl-CoA <=> Tetradecanoyl-CoA + Acetyl-CoA. Reaction R03991. No gene is listed for this step.
(5) Tetradecanoyl-CoA => trans-Tetradec-2-enoyl-CoA. Tetradecanoyl-CoA + FAD <=> trans-Tetradec-2-enoyl-CoA + FADH2 (R03990, EC 1.3.99.-). Catalysed by acyl-CoA dehydrogenase: fadE.
(6) trans-Tetradec-2-enoyl-CoA <=> (S)-3-Hydroxytetradecanoyl-CoA. (S)-3-Hydroxytetradecanoyl-CoA <=> trans-Tetradec-2-enoyl-CoA + H2O (R04740, EC 4.2.1.17). Catalysed by enoyl-CoA hydratase: paaF, fadB; 3-hydroxyacyl-CoA dehydrogenase / enoyl-CoA hydratase / 3-hydroxybutyryl-CoA epimerase: BN1229_v1_2884.
(7) (S)-3-Hydroxytetradecanoyl-CoA <=> 3-Oxotetradecanoyl-CoA. (S)-3-Hydroxytetradecanoyl-CoA + NAD+ <=> 3-Oxotetradecanoyl-CoA + NADH (R04739, EC 1.1.1.35). Catalysed by 3-hydroxyacyl-CoA dehydrogenase / enoyl-CoA hydratase / 3-hydroxybutyryl-CoA epimerase: BN1229_v1_2884.
(8) 3-Oxotetradecanoyl-CoA <=> Lauroyl-CoA + Acetyl-CoA. Reaction R03858. No gene is listed for this step.
(9) Lauroyl-CoA => 2-trans-Dodecenoyl-CoA. Lauroyl-CoA + FAD <=> 2-trans-Dodecenoyl-CoA + FADH2 (R03857, EC 1.3.99.-). Catalysed by acyl-CoA dehydrogenase: fadE.
(10) 2-trans-Dodecenoyl-CoA <=> (S)-3-Hydroxydodecanoyl-CoA. (S)-3-Hydroxydodecanoyl-CoA <=> 2-trans-Dodecenoyl-CoA + H2O (R04170, EC 4.2.1.17). Catalysed by enoyl-CoA hydratase: paaF, fadB; 3-hydroxyacyl-CoA dehydrogenase / enoyl-CoA hydratase / 3-hydroxybutyryl-CoA epimerase: BN1229_v1_2884.
(11) (S)-3-Hydroxydodecanoyl-CoA <=> 3-Oxododecanoyl-CoA. (S)-3-Hydroxydodecanoyl-CoA + NAD+ <=> 3-Oxododecanoyl-CoA + NADH + H+ (R04741, EC 1.1.1.35). Catalysed by 3-hydroxyacyl-CoA dehydrogenase / enoyl-CoA hydratase / 3-hydroxybutyryl-CoA epimerase: BN1229_v1_2884.
(12) 3-Oxododecanoyl-CoA <=> Decanoyl-CoA + Acetyl-CoA. Reaction R04742. No gene is listed for this step.
(13) Decanoyl-CoA => trans-Dec-2-enoyl-CoA. Decanoyl-CoA + FAD <=> trans-Dec-2-enoyl-CoA + FADH2 (R04754, EC 1.3.99.-). Catalysed by acyl-CoA dehydrogenase: fadE.
(14) trans-Dec-2-enoyl-CoA <=> (S)-Hydroxydecanoyl-CoA. (S)-Hydroxydecanoyl-CoA <=> trans-Dec-2-enoyl-CoA + H2O (R04744, EC 4.2.1.17). Catalysed by enoyl-CoA hydratase: paaF, fadB; 3-hydroxyacyl-CoA dehydrogenase / enoyl-CoA hydratase / 3-hydroxybutyryl-CoA epimerase: BN1229_v1_2884.
(15) (S)-Hydroxydecanoyl-CoA <=> 3-Oxodecanoyl-CoA. Reaction R04743. No gene is listed for this step.
(16) 3-Oxodecanoyl-CoA <=> Octanoyl-CoA + Acetyl-CoA. Reaction R03778. No gene is listed for this step.
(17) Octanoyl-CoA => trans-Oct-2-enoyl-CoA. Octanoyl-CoA + FAD <=> trans-Oct-2-enoyl-CoA + FADH2 (R03777, EC 1.3.99.-). Catalysed by acyl-CoA dehydrogenase: fadE.
(18) trans-Oct-2-enoyl-CoA <=> (S)-3-Hydroxyoctanoyl-CoA. (S)-3-Hydroxyoctanoyl-CoA <=> trans-Oct-2-enoyl-CoA + H2O (R04746, EC 4.2.1.17). Catalysed by enoyl-CoA hydratase: paaF, fadB; 3-hydroxyacyl-CoA dehydrogenase / enoyl-CoA hydratase / 3-hydroxybutyryl-CoA epimerase: BN1229_v1_2884.
(19) (S)-3-Hydroxyoctanoyl-CoA <=> 3-Oxooctanoyl-CoA. (S)-3-Hydroxyoctanoyl-CoA + NAD+ <=> 3-Oxooctanoyl-CoA + NADH + H+ (R04745, EC 1.1.1.35). Catalysed by 3-hydroxyacyl-CoA dehydrogenase / enoyl-CoA hydratase / 3-hydroxybutyryl-CoA epimerase: BN1229_v1_2884.
(20) 3-Oxooctanoyl-CoA <=> Hexanoyl-CoA + Acetyl-CoA. Reaction R04747. No gene is listed for this step.
(21) Hexanoyl-CoA => trans-Hex-2-enoyl-CoA. Hexanoyl-CoA + FAD <=> trans-Hex-2-enoyl-CoA + FADH2 (R04751, EC 1.3.99.-). Catalysed by acyl-CoA dehydrogenase: fadE.
(22) trans-Hex-2-enoyl-CoA <=> (S)-Hydroxyhexanoyl-CoA. (S)-Hydroxyhexanoyl-CoA <=> trans-Hex-2-enoyl-CoA + H2O (R04749, EC 4.2.1.17). Catalysed by enoyl-CoA hydratase: paaF, fadB; 3-hydroxyacyl-CoA dehydrogenase / enoyl-CoA hydratase / 3-hydroxybutyryl-CoA epimerase: BN1229_v1_2884.
(23) (S)-Hydroxyhexanoyl-CoA <=> 3-Oxohexanoyl-CoA. (S)-Hydroxyhexanoyl-CoA + NAD+ <=> 3-Oxohexanoyl-CoA + NADH + H+ (R04748, EC 1.1.1.35). Catalysed by 3-hydroxyacyl-CoA dehydrogenase / enoyl-CoA hydratase / 3-hydroxybutyryl-CoA epimerase: BN1229_v1_2884.
(24) 3-Oxohexanoyl-CoA <=> Butanoyl-CoA + Acetyl-CoA. Acetyl-CoA + Butanoyl-CoA <=> CoA + 3-Oxohexanoyl-CoA (R01177, EC 2.3.1.9). Catalysed by acetyl-CoA C-acetyltransferase: phbA (BN1229_v1_1520), yqeF (BN1229_v1_1534), fadI (BN1229_v1_2883).
(25) Butanoyl-CoA <=> Crotonoyl-CoA. Butanoyl-CoA + FAD <=> FADH2 + Crotonoyl-CoA (R01175, EC 1.3.99.-). Catalysed by acyl-CoA dehydrogenase: fadE.
(26) Crotonoyl-CoA <=> (S)-3-Hydroxybutanoyl-CoA. (S)-3-Hydroxybutanoyl-CoA <=> Crotonoyl-CoA + H2O (R03026, EC 4.2.1.17). Catalysed by enoyl-CoA hydratase: paaF, fadB; 3-hydroxyacyl-CoA dehydrogenase / enoyl-CoA hydratase / 3-hydroxybutyryl-CoA epimerase: BN1229_v1_2884.
(27) (S)-3-Hydroxybutanoyl-CoA <=> Acetoacetyl-CoA. (S)-3-Hydroxybutanoyl-CoA + NAD+ <=> Acetoacetyl-CoA + NADH + H+ (R01975, EC 1.1.1.35). Catalysed by 3-hydroxyacyl-CoA dehydrogenase / enoyl-CoA hydratase / 3-hydroxybutyryl-CoA epimerase: BN1229_v1_2884.
(28) Acetoacetyl-CoA <=> Acetyl-CoA. 2 Acetyl-CoA <=> CoA + Acetoacetyl-CoA (R00238, EC 2.3.1.9). Catalysed by acetyl-CoA C-acetyltransferase: phbA, yqeF, fadI.

[Further reactions]
  Hexadecanoic acid => Palmitoyl-CoA. ATP + Hexadecanoic acid + CoA <=> AMP + Palmitoyl-CoA + Diphosphate (R01280, EC 6.2.1.3). Catalysed by long-chain-fatty-acid---CoA ligase: lcfA (BN1229_v1_2881).
  Hexadecanoyl-[acp] => 3-Oxostearoyl-[acp]. Hexadecanoyl-[acp] + Malonyl-[acyl-carrier protein] <=> 3-Oxostearoyl-[acp] + Acyl-carrier protein + CO2 (R07762, EC 2.3.1.179, 2.3.1.41). Catalysed by 3-oxoacyl-[acyl-carrier-protein] synthase I: fabB; 3-oxoacyl-[acyl-carrier-protein] synthase II: fabF.
  3-Oxostearoyl-[acp] => (3R)-3-Hydroxyoctadecanoyl-[acyl-carrier protein]. 3-Oxostearoyl-[acp] + NADPH + H+ <=> (3R)-3-Hydroxyoctadecanoyl-[acyl-carrier protein] + NADP+ (R07763, EC 1.1.1.100). Catalysed by 3-oxoacyl-[acyl-carrier protein] reductase: tsaC, BN1229_v1_2565, fabG.
  (3R)-3-Hydroxyoctadecanoyl-[acyl-carrier protein] => (2E)-Octadecenoyl-[acp]. (3R)-3-Hydroxyoctadecanoyl-[acyl-carrier protein] <=> (2E)-Octadecenoyl-[acp] + H2O (R07764, EC 2.3.1.-, 4.2.1.-). Catalysed by 3-hydroxyacyl-[acyl-carrier-protein] dehydratase: fabZ.
  (2E)-Octadecenoyl-[acp] => Octadecanoyl-[acyl-carrier protein]. (2E)-Octadecenoyl-[acp] + NADH + H+ <=> Octadecanoyl-[acyl-carrier protein] + NAD+ (R07765, EC 1.3.1.9). Catalysed by enoyl-[acyl-carrier protein] reductase I: fabI, BN1229_v1_3238.

[Modules complete in this genome]
  beta-Oxidation, acyl-CoA synthesis (M00086)
  Fatty acid biosynthesis, initiation (M00082)
  Fatty acid biosynthesis, elongation (M00083)
